BT (mendessoares/MMinte): Nucleotide Salvage Pathway
Organism: Bacteroides thetaiotaomicron VPI-5482
65 reactions and 30 genes.
The model file names no subsystems; reactions are grouped by the subsystem or pathway that their identifiers have in BiGG, VMH, KEGG or MetaCyc, so a group may be only a fragment of its pathway.

- AMP C10H12N5O7P + ATP C10H12N5O13P3 <-> 2 ADP C10H12N5O10P2 in the cytosol. adenylate kinase (EC 2.7.4.3), encoded by BT_4387.
- AMP C10H12N5O7P + H2O -> Adenine + Alpha-D-Ribose 5-phosphate in the cytosol. AMP nucleosidase (EC 3.2.2.4), encoded by BT_0888.
- Adenine + 5-Phospho-alpha-D-ribose 1-diphosphate -> AMP C10H12N5O7P + Diphosphate in the cytosol. adenine phosphoribosyltransferase (EC 2.4.2.7, 2.4.2.8), encoded by BT_3267.
- Adenosine + Phosphate <-> Adenine + Alpha-D-Ribose 1-phosphate in the cytosol. purine-nucleoside phosphorylase (Adenosine) (EC 2.4.2.1), encoded by BT_1881 or BT_4554.
- dad-2 + Phosphate <-> 2-Deoxy-D-ribose 1-phosphate + Adenine in the cytosol. purine-nucleoside phosphorylase (Deoxyadenosine) (EC 2.4.2.1), encoded by BT_1881 or BT_4554.
- Deoxyuridine + Phosphate <-> 2-Deoxy-D-ribose 1-phosphate + Uracil in the cytosol. deoxyuridine phosphorylase (EC 2.4.2.1, 2.4.2.2, 2.4.2.3), encoded by BT_1881 or BT_4554.
- Deoxyguanosine + Phosphate <-> 2-Deoxy-D-ribose 1-phosphate + Guanine in the cytosol. purine-nucleoside phosphorylase (Deoxyguanosine) (EC 2.4.2.1, 2.4.2.4), encoded by BT_1881 or BT_4554.
- Deoxyinosine + Phosphate <-> 2-Deoxy-D-ribose 1-phosphate + Hypoxanthine in the cytosol. purine-nucleoside phosphorylase (Deoxyinosine) (EC 2.4.2.1, 2.4.2.4), encoded by BT_1881 or BT_4554.
- Hypoxanthine + 5-Phospho-alpha-D-ribose 1-diphosphate -> IMP C10H11N4O8P + Diphosphate in the cytosol. hypoxanthine phosphoribosyltransferase (Hypoxanthine) (EC 2.4.2.8), encoded by BT_4386.
- H2O + IMP C10H11N4O8P -> Inosine + Phosphate in the cytosol. 5'-nucleotidase (IMP) (EC 3.1.3.5, 3.1.3.99), encoded by BT_1236 or (BT_2440 and BT_2441).
- H2O + Inosine -> Hypoxanthine + rib-D in the cytosol. Inosine hydrolase (EC 3.2.2.1, 3.2.2.2, 3.2.2.8), encoded by BT_2808.
- Inosine + Phosphate <-> Hypoxanthine + Alpha-D-Ribose 1-phosphate in the cytosol. purine-nucleoside phosphorylase (Inosine) (EC 2.4.2.1, 2.4.2.15), encoded by BT_1881 or BT_4554.
- Guanosine + Phosphate <-> Guanine + Alpha-D-Ribose 1-phosphate in the cytosol. purine-nucleoside phosphorylase (Guanosine) (EC 2.4.2.1, 2.4.2.15), encoded by BT_1881 or BT_4554.
- Guanine + 5-Phospho-alpha-D-ribose 1-diphosphate -> GMP C10H12N5O8P + Diphosphate in the cytosol. guanine phosphoribosyltransferase (EC 2.4.2.22, 2.4.2.7, 2.4.2.8), encoded by BT_4386.
- ATP C10H12N5O13P3 + GMP C10H12N5O8P <-> ADP C10H12N5O10P2 + GDP C10H12N5O11P2 in the cytosol. guanylate kinase (GMP:ATP) (EC 2.7.4.8), encoded by BT_2009.
- GMP C10H12N5O8P + H2O -> Guanosine + Phosphate in the cytosol. 5'-nucleotidase (GMP) (EC 3.1.3.5), encoded by BT_1236 or (BT_2440 and BT_2441).
- Phosphate + Xanthosine <-> Alpha-D-Ribose 1-phosphate + Xanthine in the cytosol. purine-nucleoside phosphorylase (Xanthosine) (EC 2.4.2.-, 2.4.2.1), encoded by BT_1881 or BT_4554.
- 5-Phospho-alpha-D-ribose 1-diphosphate + Xanthine -> Diphosphate + Xanthosine 5'-phosphate in the cytosol. xanthine phosphoribosyltransferase (EC 2.4.2.22, 2.4.2.8), encoded by BT_0427 or BT_4386.
- H2O + Xanthosine 5'-phosphate -> Phosphate + Xanthosine in the cytosol. 5'-nucleotidase (XMP) (EC 3.1.3.5), encoded by BT_1236 or (BT_2440 and BT_2441).
- H2O + Xanthosine -> rib-D + Xanthine in the cytosol. Xanthosine hydrolase (EC 3.2.2.1), encoded by BT_2808.
- 5-Phospho-alpha-D-ribose 1-diphosphate + Uracil -> Diphosphate + UMP C9H11N2O9P in the cytosol. uracil phosphoribosyltransferase (EC 2.4.2.9), encoded by BT_2791.
- H2O + UMP C9H11N2O9P -> Phosphate + Uridine in the cytosol. 5'-nucleotidase (UMP) (EC 3.1.3.5), encoded by BT_1236 or (BT_2440 and BT_2441).
- ATP C10H12N5O13P3 + Uridine -> ADP C10H12N5O10P2 + H+ + UMP C9H11N2O9P in the cytosol. uridine kinase (ATP:Uridine) (EC 2.7.1.213, 2.7.1.48), encoded by BT_0184 or BT_2527.
- GTP C10H12N5O14P3 + Uridine -> GDP C10H12N5O11P2 + H+ + UMP C9H11N2O9P in the cytosol. uridine kinase (GTP:Uridine) (EC 2.7.1.48), encoded by BT_0184 or BT_2527.
- ATP C10H12N5O13P3 + DCMP C9H12N3O7P <-> ADP C10H12N5O10P2 + DCDP C9H12N3O10P2 in the cytosol. cytidylate kinase (dCMP) (EC 2.7.4.13, 2.7.4.14, 2.7.4.25), encoded by BT_2060 or BT_2093.
- ATP C10H12N5O13P3 + DCDP C9H12N3O10P2 <-> ADP C10H12N5O10P2 + DCTP C9H12N3O13P3 in the cytosol. nucleoside-diphosphate kinase (ATP:dCDP) (EC 2.7.4.6), encoded by BT_3925.
- ATP C10H12N5O13P3 + DAMP C10H12N5O6P <-> ADP C10H12N5O10P2 + DADP C10H12N5O9P2 in the cytosol. deoxyadenylate kinase (EC 2.7.4.11, 2.7.4.13, 2.7.4.3), encoded by BT_4387.
- ATP C10H12N5O13P3 + DADP C10H12N5O9P2 <-> ADP C10H12N5O10P2 + DATP C10H12N5O12P3 in the cytosol. nucleoside-diphosphate kinase (ATP:dADP) (EC 2.7.4.6), encoded by BT_3925.
- ATP C10H12N5O13P3 + GDP C10H12N5O11P2 <-> ADP C10H12N5O10P2 + GTP C10H12N5O14P3 in the cytosol. nucleoside-diphosphate kinase (ATP:GDP) (EC 2.7.4.6), encoded by BT_3925.
- ATP C10H12N5O13P3 + UDP C9H11N2O12P2 <-> ADP C10H12N5O10P2 + UTP C9H11N2O15P3 in the cytosol. nucleoside-diphosphate kinase (ATP:UDP) (EC 2.7.4.6), encoded by BT_3925.
- H2O + UTP C9H11N2O15P3 -> H+ + Diphosphate + UMP C9H11N2O9P in the cytosol. Nucleoside triphosphate pyrophosphorylase (utp) (EC 3.6.1.8, 3.6.1.9), encoded by BT_4350.
- Reduced thioredoxin + UTP C9H11N2O15P3 -> DUTP C9H11N2O14P3 + H2O + Oxidized thioredoxin in the cytosol. ribonucleoside-triphosphate reductase (UTP) (EC 1.17.4.2), encoded by BT_1998 and BT_1999.
- DUTP C9H11N2O14P3 + H2O -> DUMP C9H11N2O8P + H+ + Diphosphate in the cytosol. dUTP diphosphatase (EC 3.6.1.-, 3.6.1.23, 3.6.1.9), encoded by BT_3461 or BT_4350.
- DUMP C9H11N2O8P + H2O -> Deoxyuridine + Phosphate in the cytosol. 5'-nucleotidase (dUMP) (EC 3.1.3.5, 3.1.3.89), encoded by BT_1236 or BT_4003 or (BT_2440 and BT_2441).
- ATP C10H12N5O13P3 + Deoxyuridine -> ADP C10H12N5O10P2 + DUMP C9H11N2O8P + H+ in the cytosol. deoxyuridine kinase (ATP:Deoxyuridine) (EC 2.7.1.145, 2.7.1.21), encoded by BT_2275.
- DUMP C9H11N2O8P + 5,10-Methylenetetrahydrofolate -> 7,8-Dihydrofolate + DTMP C10H13N2O8P in the cytosol. thymidylate synthase (EC 2.1.1.45), encoded by BT_2047.
- ATP C10H12N5O13P3 + DTMP C10H13N2O8P <-> ADP C10H12N5O10P2 + DTDP C10H13N2O11P2 in the cytosol. dTMP kinase (EC 2.7.4.12, 2.7.4.13, 2.7.4.9), no gene assigned.
- ATP C10H12N5O13P3 + DTDP C10H13N2O11P2 <-> ADP C10H12N5O10P2 + DTTP C10H13N2O14P3 in the cytosol. nucleoside-diphosphate kinase (ATP:dTDP) (EC 2.7.4.6), encoded by BT_3925.
- DTMP C10H13N2O8P + H2O -> Phosphate + Thymidine C10H14N2O5 in the cytosol. 5'-nucleotidase (dTMP) (EC 3.1.3.35, 3.1.3.5, 3.1.3.89), encoded by BT_1236 or (BT_2440 and BT_2441).
- ATP C10H12N5O13P3 + Thymidine C10H14N2O5 -> ADP C10H12N5O10P2 + DTMP C10H13N2O8P + H+ in the cytosol. thymidine kinase (ATP:thymidine) (EC 2.7.1.145, 2.7.1.21), encoded by BT_2275.
- ATP C10H12N5O13P3 + DUMP C9H11N2O8P <-> ADP C10H12N5O10P2 + DUDP C9H11N2O11P2 in the cytosol. uridylate kinase (dUMP) (EC 2.7.4.13, 2.7.4.4, 2.7.4.9), encoded by BT_2242.
- ATP C10H12N5O13P3 + DUDP C9H11N2O11P2 <-> ADP C10H12N5O10P2 + DUTP C9H11N2O14P3 in the cytosol. nucleoside-diphosphate kinase (ATP:dUDP) (EC 2.7.4.6), encoded by BT_3925.
- ATP C10H12N5O13P3 + H+ + Nicotinate D-ribonucleotide <-> Deamino-NAD+ + Diphosphate in the cytosol. nicotinate-nucleotide adenylyltransferase (EC 2.7.7.1, 2.7.7.18), encoded by BT_2011.
- DCMP C9H12N3O7P + H2O -> Deoxycytidine + Phosphate in the cytosol. 5'-nucleotidase (dCMP) (EC 3.1.3.5, 3.1.3.89), encoded by BT_1236 or (BT_2440 and BT_2441).
- Deoxycytidine + H2O + H+ -> Deoxyuridine + Ammonium in the cytosol. deoxycytidine deaminase (EC 3.5.4.5), encoded by BT_1539.
- DAMP C10H12N5O6P + H2O -> dad-2 + Phosphate in the cytosol. 5'-nucleotidase (dAMP) (EC 3.1.3.5, 3.1.3.89), encoded by BT_1236 or (BT_2440 and BT_2441).
- AMP C10H12N5O7P + H2O -> Adenosine + Phosphate in the cytosol. 5'-nucleotidase (AMP) (EC 3.1.3.5), encoded by BT_1236 or (BT_2440 and BT_2441).
- DITP(4-) + H2O -> DIMP C10H12N4O7P + H+ + Diphosphate in the cytosol. Nucleoside triphosphate pyrophosphorylase (ditp) (EC 3.6.1.-, 3.6.1.66), encoded by BT_4350.
- H2O + XTP -> H+ + Diphosphate + Xanthosine 5'-phosphate in the cytosol. Nucleoside triphosphate pyrophosphorylase (xtp) (EC 3.6.1.-, 3.6.1.66), encoded by BT_4350.
- GTP C10H12N5O14P3 + H2O -> GMP C10H12N5O8P + H+ + Diphosphate in the cytosol. Nucleoside triphosphate pyrophosphorylase (gtp) (EC 3.6.1.-, 3.6.1.8, 3.6.1.9), encoded by BT_4350.
- H2O + ITP C10H11N4O14P3 -> H+ + IMP C10H11N4O8P + Diphosphate in the cytosol. Nucleoside triphosphate pyrophosphorylase (itp) (EC 3.6.1.-, 3.6.1.8, 3.6.1.9), encoded by BT_4350.
- ATP C10H12N5O13P3 + Reduced thioredoxin -> DATP C10H12N5O12P3 + H2O + Oxidized thioredoxin in the cytosol. ribonucleoside-triphosphate reductase (ATP) (EC 1.17.4.2), encoded by BT_1998 and BT_1999.
- GTP C10H12N5O14P3 + Reduced thioredoxin -> DGTP C10H12N5O13P3 + H2O + Oxidized thioredoxin in the cytosol. ribonucleoside-triphosphate reductase (GTP) (EC 1.17.4.2), encoded by BT_1998 and BT_1999.
- ATP C10H12N5O13P3 + DGDP C10H12N5O10P2 <-> ADP C10H12N5O10P2 + DGTP C10H12N5O13P3 in the cytosol. nucleoside-diphosphate kinase (ATP:dGDP) (EC 2.7.4.6), encoded by BT_3925.
- DGTP C10H12N5O13P3 + H2O -> DGMP C10H12N5O7P + H+ + Diphosphate in the cytosol. Nucleoside triphosphate pyrophosphorylase (dgtp) (EC 3.6.1.-, 3.6.1.19, 3.6.1.9), encoded by BT_4350.
- ATP C10H12N5O13P3 + DGMP C10H12N5O7P <-> ADP C10H12N5O10P2 + DGDP C10H12N5O10P2 in the cytosol. deoxyguanylate kinase (dGMP:ATP) (EC 2.7.4.12, 2.7.4.13, 2.7.4.8), encoded by BT_2009.
- DGMP C10H12N5O7P + H2O -> Deoxyguanosine + Phosphate in the cytosol. 5'-nucleotidase (dGMP) (EC 3.1.3.5, 3.1.3.89), encoded by BT_1236 or (BT_2440 and BT_2441).
- DGTP C10H12N5O13P3 + H2O -> Deoxyguanosine + Inorganic triphosphate in the cytosol. Nucleoside triphosphate tripolyhydrolase (EC 3.1.5.1), encoded by BT_3460 or BT_4208.
- Cytidine + H2O + H+ -> Ammonium + Uridine in the cytosol. cytidine deaminase (EC 3.5.4.5), encoded by BT_1539.
- ATP C10H12N5O13P3 + Cytidine -> ADP C10H12N5O10P2 + CMP C9H12N3O8P + H+ in the cytosol. ATPcytidine 5-phosphotransferase (EC 2.7.1.213, 2.7.1.48), encoded by BT_0184 or BT_2527.
- ATP C10H12N5O13P3 + CMP C9H12N3O8P <-> ADP C10H12N5O10P2 + CDP C9H12N3O11P2 in the cytosol. cytidylate kinase (CMP) (EC 2.7.4.14, 2.7.4.25), encoded by BT_2060 or BT_2093.
- ATP C10H12N5O13P3 + CDP C9H12N3O11P2 <-> ADP C10H12N5O10P2 + CTP C9H12N3O14P3 in the cytosol. nucleoside-diphosphate kinase (ATP:CDP) (EC 2.7.4.6), encoded by BT_3925.
- CTP C9H12N3O14P3 + Reduced thioredoxin -> DCTP C9H12N3O13P3 + H2O + Oxidized thioredoxin in the cytosol. ribonucleoside-triphosphate reductase (CTP) (EC 1.17.4.2), encoded by BT_1998 and BT_1999.
- CMP C9H12N3O8P + H2O -> Cytidine + Phosphate in the cytosol. 5'-nucleotidase (CMP) (EC 3.1.3.5, 3.1.3.91), encoded by BT_1236 or (BT_2440 and BT_2441).
- Cytidine + GTP C10H12N5O14P3 -> CMP C9H12N3O8P + GDP C10H12N5O11P2 + H+ in the cytosol. cytidine kinase (GTP) (EC 2.7.1.213, 2.7.1.48), encoded by BT_0184 or BT_2527.

Genes: BT_4387, BT_3267, BT_0888, BT_1539, BT_0184, BT_2527, BT_2060, BT_2093, BT_2009, BT_2275, BT_1881, BT_4554, BT_3461, BT_4350, BT_4386, BT_2808, BT_3925, BT_2011, BT_1236, BT_4003, BT_2440, BT_2441, BT_3460, BT_4208, BT_1998, BT_1999, BT_2047, BT_2791, BT_2242, BT_0427